Pathway: Sulfur relay system - Streptomyces sp. TN58
KEGG pathway sttn04122
Organism: Streptomyces sp. TN58 (Prokaryotes > Bacteria > Actinomycetota > Streptomyces)
Projected from a reference pathway through KEGG orthologs, so not all of it need apply to this organism.
Class: Genetic Information Processing > Folding, sorting and degradation

[Interactions and regulation (reference wiring, genes placed by orthology)]
  BSL84_09475 [iscS]/BSL84_23490 [iscS]/BSL84_30315 [iscS] activates BSL84_15340 [TST]/BSL84_22685 [TST]/BSL84_25255 [TST].
  BSL84_09475 [iscS]/BSL84_23490 [iscS]/BSL84_30315 [iscS] activates BSL84_30310 [tusA].
  BSL84_12470 [moaD]/BSL84_15030 [moaD]/BSL84_15355 [moaD] binds BSL84_22065 [moeZR].
  BSL84_12470 [moaD]/BSL84_15030 [moaD]/BSL84_15355 [moaD] activates BSL84_22180 [MOCS2B].
  BSL84_09475 [iscS]/BSL84_23490 [iscS]/BSL84_30315 [iscS] activates BSL84_22065 [moeZR].

[Genes]
  BSL84_09475: cysteine desulfurase [K04487; EC 2.8.1.7]
  BSL84_23490: cysteine desulfurase NifS [K04487; EC 2.8.1.7]
  BSL84_30315: cysteine desulfurase NifS [K04487; EC 2.8.1.7]
  BSL84_15340: sulfurtransferase [K01011; EC 2.8.1.1, 2.8.1.2]
  BSL84_22685: sulfurtransferase [K01011; EC 2.8.1.1, 2.8.1.2]
  BSL84_25255: sulfurtransferase [K01011; EC 2.8.1.1, 2.8.1.2]
  BSL84_30310: redox protein, regulator of disulfide bond formation [K04085; EC 2.8.1.-]
  BSL84_23500: tRNA 2-thiouridine(34) synthase MnmA [K00566; EC 2.8.1.13]
  BSL84_22180: molybdopterin biosynthesis protein MoeE [K03635; EC 2.8.1.12]
  BSL84_07925: cyclic pyranopterin phosphate synthase [K03639; EC 4.1.99.22]
  BSL84_12470: molybdopterin synthase sulfur carrier subunit [K03636]
  BSL84_15030: molybdopterin synthase sulfur carrier subunit [K03636]
  BSL84_15355: molybdopterin synthase sulfur carrier subunit [K03636]
  BSL84_22065: adenylyltransferase/sulfurtransferase MoeZ [K21147; EC 2.7.7.80, 2.7.7.-, 2.8.1.11, 2.8.1.-]
  BSL84_13680: molybdenum cofactor biosynthesis protein C [K03637; EC 4.6.1.17]
  BSL84_09245: thiamine biosynthesis protein ThiS [K03154]
  cysM (BSL84_12465): cysteine synthase B [K21148; EC 2.5.1.113]
  BSL84_12475: peptidase [K21140; EC 3.13.1.6]
